blankName (saracardoso/Metabolic_Models): Beta oxidation of unsaturated fatty acids (n-9) (peroxisomal)
Organism: Homo sapiens
38 reactions and 9 genes.

reaction | equation | compartment | EC | gene rule | PMID
MAR03326 | hexacosenoyl-CoA + O2 → H2O2 + trans,cis-2,17-hexacosadienoyl-CoA | peroxisome | 1.3.3.6 | ACOX3 or ACOX1 | -
MAR03327 | H2O + trans,cis-2,17-hexacosadienoyl-CoA → 3(S)-hydroxy-hexacosenoyl-CoA | peroxisome | 4.2.1.17 | HADHA and EHHADH and ECI1 and ECI2 | -
MAR03328 | 3(S)-hydroxy-hexacosenoyl-CoA + NAD+ → 3-oxo-hexacosenoyl-CoA + H+ + NADH | peroxisome | 1.1.1.35, 1.1.1.211 | ACAA1 and EHHADH and HSD17B4 | -
MAR03329 | 3-oxo-hexacosenoyl-CoA + CoA → (15Z)-tetracosenoyl-CoA + acetyl-CoA | peroxisome | 2.3.1.16 | ACAA1 and MYO5B | -
MAR03330 | (15Z)-tetracosenoyl-CoA + O2 → H2O2 + trans,cis-2,15-tetracosadienoyl-CoA | peroxisome | 1.3.3.6 | ACOX3 or ACOX1 | -
MAR03331 | H2O + trans,cis-2,15-tetracosadienoyl-CoA → 3(S)-hydroxy-cis-15-tetracosaenoyl-CoA | peroxisome | 4.2.1.17 | HADHA and EHHADH and ECI1 and ECI2 | -
MAR03332 | 3(S)-hydroxy-cis-15-tetracosaenoyl-CoA + NAD+ → 3-oxo-cis-15-tetracosaenoyl-CoA + H+ + NADH | peroxisome | 1.1.1.35, 1.1.1.211 | ACAA1 and EHHADH and HSD17B4 | -
MAR03333 | 3-oxo-cis-15-tetracosaenoyl-CoA + CoA → (13Z)-docosenoyl-CoA + acetyl-CoA | peroxisome | 2.3.1.16 | ACAA1 and MYO5B | -
MAR03334 | (13Z)-docosenoyl-CoA + O2 → H2O2 + trans,cis-2,13-docosadienoyl-CoA | peroxisome | 1.3.3.6 | ACOX3 or ACOX1 | -
MAR03335 | H2O + trans,cis-2,13-docosadienoyl-CoA → 3(S)-hydroxy-13-cis-docosenoyl-CoA | peroxisome | 4.2.1.17 | HADHA and EHHADH and ECI1 and ECI2 | -
MAR03336 | 3(S)-hydroxy-13-cis-docosenoyl-CoA + NAD+ → 3-oxo-13cis-docosenoyl-CoA + H+ + NADH | peroxisome | 1.1.1.35, 1.1.1.211 | ACAA1 and EHHADH and HSD17B4 | -
MAR03337 | 3-oxo-13cis-docosenoyl-CoA + CoA → (11Z)-eicosenoyl-CoA + acetyl-CoA | peroxisome | 2.3.1.16 | ACAA1 and MYO5B | -
MAR03338 | (11Z)-eicosenoyl-CoA + O2 → H2O2 + trans,cis-2,11-eicosadienoyl-CoA | peroxisome | 1.3.3.6 | ACOX3 or ACOX1 | -
MAR03339 | H2O + trans,cis-2,11-eicosadienoyl-CoA → 3(S)-hydroxy-11-cis-eicosenoyl-CoA | peroxisome | 4.2.1.17 | HADHA and EHHADH and ECI1 and ECI2 | -
MAR03340 | 3(S)-hydroxy-11-cis-eicosenoyl-CoA + NAD+ → 3-oxo-11-cis-eicosenoyl-CoA + H+ + NADH | peroxisome | 1.1.1.35, 1.1.1.211 | ACAA1 and EHHADH and HSD17B4 | -
MAR03341 | 3-oxo-11-cis-eicosenoyl-CoA + CoA → acetyl-CoA + oleoyl-CoA | peroxisome | 2.3.1.16 | ACAA1 and MYO5B | -
MAR03342 | O2 + oleoyl-CoA → H2O2 + trans,cis-octadeca-2,9-dienoyl-CoA | peroxisome | 1.3.3.6 | ACOX3 or ACOX1 | -
MAR03343 | H2O + trans,cis-octadeca-2,9-dienoyl-CoA → (S)-3-hydroxyoleyleoyl-CoA | peroxisome | 4.2.1.17 | HADHA and EHHADH and ECI1 and ECI2 | -
MAR03344 | (S)-3-hydroxyoleyleoyl-CoA + NAD+ → 3-oxooleoyl-CoA + H+ + NADH | peroxisome | 1.1.1.35, 1.1.1.211 | ACAA1 and EHHADH and HSD17B4 | -
MAR03345 | 3-oxooleoyl-CoA + CoA → 7-hexadecenoyl-CoA + acetyl-CoA | peroxisome | 2.3.1.16 | ACAA1 and MYO5B | -
MAR03346 | 7-hexadecenoyl-CoA + O2 → H2O2 + trans,cis-hexadeca-2,7-dienoyl-CoA | peroxisome | 1.3.3.6 | ACOX3 or ACOX1 | 1047780, 8973539, 11135616
MAR03347 | H2O + trans,cis-hexadeca-2,7-dienoyl-CoA → (S)-3-hydroxy-7-hexadecenoyl-CoA | peroxisome | 4.2.1.17 | HADHA and EHHADH and ECI1 and ECI2 | 9920399, 10407780, 9568246, 7923814
MAR03348 | (S)-3-hydroxy-7-hexadecenoyl-CoA + NAD+ → 3-oxo-7-hexadecenoyl-CoA + H+ + NADH | peroxisome | 1.1.1.35, 1.1.1.211 | ACAA1 and EHHADH and HSD17B4 | 7923814, 8319713, 11427448, 9920399
MAR03349 | 3-oxo-7-hexadecenoyl-CoA + CoA → 5-tetradecenoyl-CoA + acetyl-CoA | peroxisome | 2.3.1.16 | ACAA1 and MYO5B | 7923814, 9920399, 9568246
MAR03350 | 5-tetradecenoyl-CoA + O2 → H2O2 + trans,cis-myristo-2,5-dienoyl-CoA | peroxisome | 1.3.3.6 | ACOX3 or ACOX1 | 1047780, 8973539, 11135616
MAR03351 | H2O + trans,cis-myristo-2,5-dienoyl-CoA → cis-(3S)-hydroxytetradec-5-enoyl-CoA | peroxisome | 4.2.1.17 | HADHA and EHHADH and ECI1 and ECI2 | 9568246, 7923814, 9920399, 10407780
MAR03352 | cis-(3S)-hydroxytetradec-5-enoyl-CoA + NAD+ → 3-oxomyrist-5-enoyl-CoA + H+ + NADH | peroxisome | 1.1.1.35, 1.1.1.211 | ACAA1 and EHHADH and HSD17B4 | 8319713, 11427448, 9920399, 7923814
MAR03353 | 3-oxomyrist-5-enoyl-CoA + CoA → (3Z)-dodecenoyl-CoA + acetyl-CoA | peroxisome | 2.3.1.16 | ACAA1 and MYO5B | 9920399, 9568246, 7923814
MAR03355 | (2E)-dodecenoyl-CoA ⇌ (3Z)-dodecenoyl-CoA | peroxisome | 5.3.3.8 | HADHA and EHHADH and ECI1 and ECI2 | 8486162
MAR03364 | O2 + palmitoleoyl-CoA → H2O2 + trans,cis-hexadeca-2,9-dienoyl-CoA | peroxisome | 1.3.3.6 | ACOX3 or ACOX1 | 1047780, 8973539, 11135616
MAR03365 | H2O + trans,cis-hexadeca-2,9-dienoyl-CoA → (S)-3-hydroxypalmitoleoyl-CoA | peroxisome | 4.2.1.17 | HADHA and EHHADH and ECI1 and ECI2 | 9920399, 10407780, 9568246, 7923814
MAR03367 | (S)-3-hydroxypalmitoleoyl-CoA + NAD+ → 3-oxopalmitoleoyl-CoA + H+ + NADH | peroxisome | 1.1.1.35, 1.1.1.211 | ACAA1 and EHHADH and HSD17B4 | 7923814, 8319713, 11427448, 9920399
MAR03368 | 3-oxopalmitoleoyl-CoA + CoA → (7Z)-tetradecenoyl-CoA + acetyl-CoA | peroxisome | 2.3.1.16 | ACAA1 and MYO5B | 7923814, 9920399, 9568246
MAR03369 | (7Z)-tetradecenoyl-CoA + O2 → H2O2 + trans,cis-myristo-2,7-dienoyl-CoA | peroxisome | 1.3.3.6 | ACOX3 or ACOX1 | 1047780, 8973539, 11135616 Closed in the default model.
MAR03370 | H2O + trans,cis-myristo-2,7-dienoyl-CoA → cis-(3S)-hydroxytetradec-7-enoyl-CoA | peroxisome | 4.2.1.17 | HADHA and EHHADH and ECI1 and ECI2 | 9568246, 7923814, 9920399, 10407780
MAR03372 | cis-(3S)-hydroxytetradec-7-enoyl-CoA + NAD+ → 3-oxomyrist-7-enoyl-CoA + H+ + NADH | peroxisome | 1.1.1.35, 1.1.1.211 | ACAA1 and EHHADH and HSD17B4 | 8319713, 11427448, 9920399, 7923814
MAR03373 | 3-oxomyrist-7-enoyl-CoA + CoA → (5Z)-dodecenoyl-CoA + acetyl-CoA | peroxisome | 2.3.1.16 | ACAA1 and MYO5B | 9920399, 9568246, 7923814
MAR03375 | (2E)-dodecenoyl-CoA ⇌ (5Z)-dodecenoyl-CoA | peroxisome | 5.3.3.8 | HADHA and EHHADH and ECI1 and ECI2 | -

Genes: ACOX3, ACOX1, HADHA, EHHADH, ECI1, ECI2, ACAA1, HSD17B4, MYO5B